Aminosugar metabolism in Escherichia coli p0305293 7
Subsystem of AGORA2 Escherichia coli p0305293 7, a genome-scale metabolic model of Escherichia coli p0305293 7, version 2.01. It holds 13 reactions and 12 genes.

1. N-Acetylneuraminate lyase, EC 4.1.3.3
   N-acetylneuraminate => N-acetyl-D-mannosamine + Pyruvate  (cytosol)
   Genes: ECP03052937_RS19645

2. N-Acetyl-D-Mannosamine Kinase, EC 2.7.1.60
   N-acetyl-D-mannosamine + ATP => N-acetyl-D-mannosamine 6-phosphate(2-) + ADP + H+  (cytosol)
   Genes: ECP03052937_RS19630

3. N-acetylmannosamine 6-phosphate epimerase, EC 5.1.3.9
   N-acetyl-D-mannosamine 6-phosphate(2-) <=> N-acetyl-D-glucosamine 6-phosphate(2-)  (cytosol)
   Genes: ECP03052937_RS19635

4. N-Acetylglucosamine-6-Phosphate Deacetylase, EC 3.5.1.25
   N-acetyl-D-glucosamine 6-phosphate(2-) + H2O => Acetate + D-Glucosamine 6-phosphate  (cytosol)
   Genes: ECP03052937_RS04950

5. Glucosamine-6-Phosphate Deaminase, EC 3.5.99.6
   D-Glucosamine 6-phosphate + H2O => D-Fructose 6-phosphate + Ammonium  (cytosol)
   Genes: ECP03052937_RS04955

6. Glutamine-Fructose-6-Phosphate Transaminase, EC 2.6.1.16
   D-Fructose 6-phosphate + L-glutamine => D-Glucosamine 6-phosphate + L-glutamate  (cytosol)
   Genes: 1116095.3.4378.peg

7. UDP-N-acetyl-D-glucosamine 2-epimerase (Hydrolysis), EC 3.2.1.183, 5.1.3.14, 5.1.3.7
   H2O + UDP-N-acetyl-alpha-D-glucosamine(2-) <=> N-acetyl-D-mannosamine + H+ + UDP  (cytosol)
   Genes: ECP03052937_RS22465

8. UDP-N-Acetylglucosamine Diphosphorylase, EC 2.7.7.23
   N-Acetyl-D-glucosamine 1-phosphate + H+ + UTP => Diphosphate + UDP-N-acetyl-alpha-D-glucosamine(2-)  (cytosol)
   Genes: 1116095.3.4379_5_4.peg

9. UDP-N-acetylglucosamine 2-epimerase, EC 5.1.3.14
   UDP-N-acetyl-alpha-D-glucosamine(2-) <=> UDP-N-acetyl-D-mannosamine  (cytosol)
   Genes: ECP03052937_RS22465

10. UDP-N-acetyl-D-mannosamine oxidoreductase, EC 1.1.1.336
   H2O + 2 NAD+ + UDP-N-acetyl-D-mannosamine => 3 H+ + 2 NADH + UDP-N-acetyl-D-mannosaminouronate  (cytosol)
   Genes: ECP03052937_RS22470

11. UDP-N-Acetylglucosamine 4-Epimerase, EC 5.1.3.7
   UDP-N-acetyl-alpha-D-glucosamine(2-) <=> UDP-N-acetyl-D-galactosamine(2-)  (cytosol)
   Genes: ECP03052937_RS05390 or ECP03052937_RS05390

12. UDP-N-acetylglucosamine acyltransferase, EC 2.3.1.129
   (R)-3-Hydroxytetradecanoyl-[acyl-carrier protein] + UDP-N-acetyl-alpha-D-glucosamine(2-) <=> acyl carrier protein + UDP-3-O-(3-hydroxytetradecanoyl)-N-acetylglucosamine  (cytosol)
   Genes: ECP03052937_RS02585

13. UDP-N-acetylglucosamine 1-carboxyvinyltransferase (EC 2.5.1.7)
   Phosphoenolpyruvate + UDP-N-acetyl-alpha-D-glucosamine(2-) <=> phosphate + UDP-N-acetyl-3-O-(1-carboxyvinyl)-D-glucosamine  (cytosol)
   Genes: ECP03052937_RS19490

Genes: ECP03052937_RS19645, ECP03052937_RS04950, ECP03052937_RS19635, ECP03052937_RS19630, ECP03052937_RS04955, 1116095.3.4378.peg, ECP03052937_RS22470, ECP03052937_RS22465, ECP03052937_RS05390, ECP03052937_RS02585, ECP03052937_RS19490, 1116095.3.4379_5_4.peg